Pseudomonas_SEED_model (davidarturolr/BCOM4102): Exchange and demand reactions
Organism: an organism or community that the file does not name
100 reactions.

Boundary reactions, extracellular_0, both ways: H+; Fumarate; Ornithine; Urea; Succinate; L-methionine R-oxide; Pb; Glycine; PPi; Salicin; L-Proline; Na+; Cd2+; Cbl; GLUM; D-Fructose; H2O; L-Glutamate; Ubiquinone-8; Ubiquinol-8; Ca2+; Cu2+; Glycerol-3-phosphate; D-Mannitol; (R)-3-Hydroxybutanoate; NH3; L-Arginine; hexanesulfonate; Malonate; Maltose; Nicotinamide ribonucleotide; Glycerol; GABA; L-Methionine; Zn2+; fe3; Palmitate; L-Histidine; Sucrose; ethanesulfonate; Dulcose; Taurine; D-Serine; Spermidine; L-Serine; D-Methionine; N-Acetyl-D-glucosamine; L-Alanine; L-Lysine; Ursin; Putrescine; XAN; Allantoin; Amylotriose; Citrate; Sorbitol; D-Alanine; Cytosine; Mg; K+; D-Mannose; Thiamin; L-Lactate; Isethionate; butanesulfonate; Phosphate; L-Tryptophan; Sulfate; Myristic acid; Mn2+; Co2+; L-Methionine S-oxide; Hg2+; Aminoethanol; L-Cysteate; D-Glucose; Fe(III)dicitrate; MOPS; TRHL; HYXN; Sulfoacetate; H2S2O3; Maltohexaose; L-Tyrosine; O2; Choline; methanesulfonate; Uracil; ocdca; L-Phenylalanine; L-Malate; CO2; Menaquinone 7; L-Isoleucine; Cl-; Folate; Heme.

Boundary reactions, cytosol_0, both ways: glycogen(n-1); S-Adenosyl-4-methylthio-2-oxobutanoate; Biomass.